Phosphatidylcholine Biosynthesis PC(18:1(9Z)/24:0) (SMP0070184, PW071200)

Organism: Mus musculus
Category: Metabolite Pathway / Metabolic
Propagated by homology from PW015317

Summary
Phosphatidylcholines (PC) are a class of phospholipids that incorporate a phosphocholine headgroup into a diacylglycerol backbone. They are the most abundant phospholipid in eukaryotic cell membranes and has both structural and signalling roles. In eukaryotes, there exist two phosphatidylcholine biosynthesis pathways: the Kennedy pathway and the methylation pathway. The Kennedy pathway begins with the direct phosphorylation of free choline into phosphocholine followed by conversion into CDP-choline and subsequently phosphatidylcholine. It is the major synthesis route in animals. The methylation pathway involves the 3 successive methylations of phosphatidylethanolamine to form phosphatidylcholine. The first reaction of the Kennedy pathway involves the cytosol-localized enzyme choline/ethanolamine kinase catalyzing the conversion of choline into phosphocholine. Second, choline-phosphate cytidylyltransferase, localized to the endoplasmic reticulum membrane, catalyzes the conversion of phosphocholine to CDP-choline. Last, choline/ethanolaminephosphotransferase catalyzes phosphatidylcholine biosynthesis from CDP-choline. It requires either magnesium or manganese ions as cofactors. A parallel Kennedy pathway forms phosphatidylethanolamine from ethanolamine - the only difference being a different enzyme, ethanolamine-phosphate cytidylyltransferase, catalyzing the second step. Phosphatidylethanolamine is also synthesized from phosphatidylserine in the mitochondrial membrane by phosphatidylserine decarboxylase. Phosphatidylethanolamine funnels into the methylation pathway in which phosphatidylethanolamine N-methyltransferase (PEMT) then catalyzes three sequential N-methylation steps to convert phosphatidylethanolamine to phosphatidylcholine. PEMT uses S-adenosyl-L-methionine as a methyl donor.

Reactions and transport
1. PS(18:1(9Z)/24:0) => PE(18:1(9Z)/24:0) + Carbon dioxide; enzyme: Phosphatidylserine decarboxylase proenzyme, mitochondrial (Pisd)
2. Transport: PE(18:1(9Z)/24:0) [Endoplasmic Reticulum Membrane] => PE(18:1(9Z)/24:0) [Mitochondrial membrane]
3. Transport: PE(18:1(9Z)/24:0) [Mitochondrial Inner Membrane] => PE(18:1(9Z)/24:0) [Mitochondrial membrane]
4. PE(18:1(9Z)/24:0) + S-Adenosylmethionine => S-Adenosylhomocysteine + PE-NMe(18:1(9Z)/24:0); enzyme: Phosphatidylethanolamine N-methyltransferase (Pemt)
5. PE-NMe(18:1(9Z)/24:0) + S-Adenosylmethionine => S-Adenosylhomocysteine + PE-NMe2(18:1(9Z)/24:0); enzyme: Phosphatidylethanolamine N-methyltransferase (Pemt); EC 2.1.1.71
6. PE-NMe2(18:1(9Z)/24:0) + S-Adenosylmethionine => S-Adenosylhomocysteine + PC(18:1(9Z)/24:0); enzyme: Phosphatidylethanolamine N-methyltransferase (Pemt); EC 2.1.1.71
7. Transport: PC(18:1(9Z)/24:0) [Endoplasmic Reticulum Membrane] => PC(18:1(9Z)/24:0) [Mitochondrial membrane]
8. Ethanolamine + Adenosine triphosphate => Adenosine diphosphate + Hydrogen Ion + O-Phosphoethanolamine; enzyme: Choline kinase alpha (Chka); EC 2.7.1.82
9. Cytidine triphosphate + O-Phosphoethanolamine => CDP-Ethanolamine + Pyrophosphate; enzyme: Ethanolamine-phosphate cytidylyltransferase (Pcyt2); EC 2.7.7.14
10. DG(18:1(9Z)/24:0/0:0) + CDP-Ethanolamine => Cytidine monophosphate + PE(18:1(9Z)/24:0); enzyme: Choline/ethanolaminephosphotransferase 1 (Cept1)
11. Choline + Adenosine triphosphate => Adenosine diphosphate + Phosphorylcholine; enzyme: Choline kinase alpha (Chka)
12. Cytidine triphosphate + Phosphorylcholine => CDP-Choline + Pyrophosphate; enzyme: Choline-phosphate cytidylyltransferase A (Pcyt1a); EC 2.7.7.15
13. DG(18:1(9Z)/24:0/0:0) + CDP-Choline => Cytidine monophosphate + Hydrogen Ion + PC(18:1(9Z)/24:0); enzyme: Choline/ethanolaminephosphotransferase 1 (Cept1)

Proteins
Choline-phosphate cytidylyltransferase A (Pcyt1a, P49586); Ethanolamine-phosphate cytidylyltransferase (Pcyt2, Q922E4); Choline kinase alpha (Chka, O54804); Choline/ethanolaminephosphotransferase 1 (Cept1, Q8BGS7); Phosphatidylethanolamine N-methyltransferase (Pemt, Q61907); Phosphatidylserine decarboxylase proenzyme, mitochondrial (Pisd, Q8BSF4)

Metabolites
Adenosine diphosphate; Adenosine triphosphate; CDP-Choline; CDP-Ethanolamine; Carbon dioxide; Choline; Cytidine monophosphate; Cytidine triphosphate; DG(18:1(9Z)/24:0/0:0); Ethanolamine; Hydrogen Ion; O-Phosphoethanolamine; PC(18:1(9Z)/24:0); PE(18:1(9Z)/24:0); PE-NMe(18:1(9Z)/24:0); PE-NMe2(18:1(9Z)/24:0); PS(18:1(9Z)/24:0); Phosphorylcholine; Pyrophosphate; S-Adenosylhomocysteine; S-Adenosylmethionine

References
PMID 15489334, PMID 21183079, PMID 19468303, PMID 15161093, PMID 12693553